Reactions with no subsystem in Salmonella enterica subsp. enterica serovar Heidelberg str. B182 (part 6 of 6)
Subsystem of Path2Models BMID000000142085, a genome-scale metabolic model of Salmonella enterica subsp. enterica serovar Heidelberg str. B182. It holds 889 reactions and 583 genes.

732. MNXR35070_i, EC 3.4.17.14
   D-alanine zwitterion + UDP-N-acetylmuramoyl-L-alanyl-γ-D-glutamyl-L-lysyl-D-alanine <-> UDP-N-acetylmuramoyl-L-alanyl-gamma-D-glutamyl-L-lysyl-D-alanyl-D-alanine(3-) + H2O  (intracellular)
   Genes: MetaCyc_GH9O_1039_MONOMER or MetaCyc_GH9O_4106_MONOMER

733. MNXR26369_i, EC 6.3.2.10
   H(+) + UDP-N-acetylmuramoyl-L-alanyl-gamma-D-glutamyl-L-lysyl-D-alanyl-D-alanine(3-) + ADP + phosphate <-> ATP + D-alanyl-D-alanine + UDP-N-acetylmuramoyl-L-alanyl-D-gamma-glutamyl-L-lysine(3-)  (intracellular)
   Genes: MetaCyc_GH9O_157_MONOMER

734. MNXR21182_i
   4 H2O + 2 a peptidoglycan dimer (mycobacteria) <-> H(+) + a peptidoglycan with D,D cross-links (mycobacteria) + 4 D-alanine zwitterion + ω, mono-trans,octa-cis-decaprenyl diphosphate  (intracellular)

735. MNXR21372_i, EC 2.4.1.-
   H(+) + ω, mono-trans,octa-cis-decaprenyl diphosphate + a peptidoglycan dimer (mycobacteria) <-> 2 N-acetylglucosamine--N-acetylmuramyl-(pentapeptide) pyrophosphoryl-decaprenol  (intracellular)

736. MNXR21181_i
   4 H2O + 2 a peptidoglycan dimer (mycobacteria) <-> H(+) + a peptidoglycan with L,D cross-links (mycobacteria) + 4 D-alanine zwitterion + ω, mono-trans,octa-cis-decaprenyl diphosphate  (intracellular)

737. MNXR26737_i, EC 3.4.17.13
   H2O + L-alanyl-gamma-D-glutamyl-meso-diaminopimelate-D-alanine <-> L-alanyl-gamma-D-glutamyl-meso-diaminopimelate + D-alanine zwitterion  (intracellular)
   Genes: MetaCyc_GH9O_1417_MONOMER

738. MNXR26670_i
   L-alanyl-D-glutamate + meso-2,6-diaminopimelic acid dizwitterion <-> L-alanyl-gamma-D-glutamyl-meso-diaminopimelate + H2O  (intracellular)
   Genes: MetaCyc_GH9O_1576_MONOMER

739. MNXR63920_i, EC 2.4.1.129
   H(+) + a peptidoglycan dimer (meso-diaminopimelate containing) + Undecaprenyl diphosphate <-> 2 N-acetylmuramoyl-L-alanyl-D-glutamyl-meso-2,6-diaminopimelyl-D-alanyl-D-alanine-diphosphoundecaprenyl-N-acetylglucosamine  (intracellular)
   Genes: MetaCyc_GH9O_4134_MONOMER

740. MNXR61525_i, EC 2.4.1.129
   undecaprenyldiphosphonato-N-acetyl-(N-acetylglucosaminyl)muramoyl-L-alanyl-gamma-D-glutamyl-L-lysyl-D-alanyl-D-alanine + peptidoglycan <-> peptidoglycan + Undecaprenyl diphosphate  (intracellular)
   Genes: MetaCyc_GH9O_4335_MONOMER

741. MNXR61879_i, EC 2.3.1.109
   H(+) + CoA + N(2)-(3-carboxylatopropionyl)-L-arginine(1-) <-> L-argininium(1+) + succinyl-CoA  (intracellular)
   Genes: MetaCyc_GH9O_2036_MONOMER

742. MNXR64188_i, EC 6.2.1.4
   H(+) + CoA + succinate(2-) + GTP <-> GDP(2-) + phosphate + succinyl-CoA  (intracellular)
   Genes: MetaCyc_GH9O_2790_MONOMER or MetaCyc_GH9O_2791_MONOMER

743. MNXR61980_i, EC 2.3.1.46
   CoA + O-succinyl-L-homoserinate(1-) <-> L-homoserine zwitterion + succinyl-CoA  (intracellular)
   Genes: MetaCyc_GH9O_5164_MONOMER

744. MNXR63343_i, EC 2.3.1.109
   H(+) + N(2)-succinyl-L-ornithinate(1-) + CoA <-> L-ornithinium(1+) + succinyl-CoA  (intracellular)
   Genes: MetaCyc_GH9O_2036_MONOMER

745. MNXR64196_i, EC 2.3.1.117
   H2O + (S)-2,3,4,5-tetrahydrodipicolinate(2-) + succinyl-CoA <-> CoA + L-2-succinylamino-6-oxoheptanedioate(3-)  (intracellular)
   Genes: MetaCyc_GH9O_271_MONOMER

746. MNXR55552_i, EC 2.7.6.5
   H(+) + guanosine 3',5'-bis(diphosphate) + AMP <-> ATP + GDP(2-)  (intracellular)
   Genes: MetaCyc_GH9O_3668_MONOMER or MetaCyc_GH9O_4632_MONOMER

747. MNXR63988_i, EC 1.17.4.-
   H2O + dGDP + an oxidized NrdH glutaredoxin-like protein <-> GDP(2-) + a reduced NrdH glutaredoxin-like protein  (intracellular)

748. MNXR63987_i, EC 1.17.4.-
   H2O + dADP + an oxidized NrdH glutaredoxin-like protein <-> ADP + a reduced NrdH glutaredoxin-like protein  (intracellular)

749. MNXR62119_i, EC 1.17.4.-
   CDP + an oxidized NrdH glutaredoxin-like protein <-> H2O + dCDP + a reduced NrdH glutaredoxin-like protein  (intracellular)

750. MNXR63986_i, EC 1.17.4.-
   UDP + a reduced NrdH glutaredoxin-like protein <-> H2O + dUDP + an oxidized NrdH glutaredoxin-like protein  (intracellular)

751. Itaconate:CoA ligase (GDP-forming) (MNXR55661_i), EC 6.2.1.4
   H(+) + CoA + itaconate(2-) + GTP <-> itaconyl-CoA(5-) + GDP(2-) + phosphate  (intracellular)
   Genes: MetaCyc_GH9O_2790_MONOMER or MetaCyc_GH9O_2791_MONOMER

752. MNXR22800_i
   2 a biotinylated [BCCP monomer] <-> a biotinylated [BCCP dimer]  (intracellular)

753. MNXR61965_i, EC 5.3.1.12
   keto-D-fructuronate <-> D-glucuronate  (intracellular)
   Genes: MetaCyc_GH9O_3907_MONOMER

754. ATP:3'-dephospho-CoA 5-triphosphoribosyltransferase (MNXR55961_i), EC 2.7.8.25
   adenine + 2'-(5''-triphosphoribosyl)-3'-dephospho-CoA <-> ATP + 3'-dephospho-CoA(2-)  (intracellular)
   Genes: MetaCyc_GH9O_2934_MONOMER

755. MNXR24137_i, EC 3.2.2.27
   uracil + an AP(apurinic or apyrimidinic) site created by glycosylic bond cleavage <-> a DNA with uracil  (intracellular)
   Genes: MetaCyc_GH9O_327_MONOMER

756. MNXR62752_i, EC 2.3.1.200
   a [lipoyl-carrier protein] N6-lipoyl-L-lysine + glycine cleavage system lipoyl carrier <-> a [glycine-cleavage complex H protein] N6-lipoyl-L-lysine + lipoylprotein  (intracellular)

757. MNXR20243_i, EC 2.5.1.-
   O-phosphonato-L-homoserine(2-) + L-cysteine zwitterion <-> L-cystathionine dizwitterion + phosphate  (intracellular)
   Genes: MetaCyc_GH9O_5071_MONOMER

758. MNXR57496_i, EC 1.11.1.11
   H(+) + ascorbate + L-dehydroascorbate <-> 2 Ascorbate radical  (intracellular)

759. MNXR56782_i, EC 1.11.1.11
   2 H2O + 2 Ascorbate radical <-> 2 H(+) + 2 ascorbate + hydrogen peroxide  (intracellular)

760. MNXR22154_i, EC 1.11.1.11
   H(+) + 2 ascorbate + hydrogen peroxide <-> ascorbate + 2 H2O + L-dehydroascorbate  (intracellular)

761. MNXR22392_i
   H(+) + H2O + L-dehydroascorbate <-> dehydroascorbate (bicyclic form)  (intracellular)

762. MNXR22397_i
   3 H(+) + cyclic-2,3-O-oxalyl-L-threonate <-> dehydroascorbate (bicyclic form)  (intracellular)

763. MNXR22393_i
   3 H(+) + L-threonate + oxalate(2-) <-> hydrogen peroxide + dehydroascorbate (bicyclic form)  (intracellular)

764. MNXR22391_i
   H(+) + 2,3-diketogulonate <-> dehydroascorbate (bicyclic form)  (intracellular)

765. citrate hydroxymutase (MNXR30608_i), EC 4.2.1.3
   isocitrate(3-) <-> citrate  (intracellular)
   Genes: SU5_02321 or SU5_0793

766. 3-isopropylmalate dehydratase (MNXR6217_i), EC 4.2.1.33
   (2S)-2-isopropylmalate(2-) <-> (2R,3S)-3-isopropylmalate(2-)  (intracellular)
   Genes: SU5_01025 or SU5_0745 or SU5_01026 or SU5_0744 or MetaCyc_GH9O_139_MONOMER or MetaCyc_GH9O_140_MONOMER or MetaCyc_GH9O_3264_MONOMER

767. MNXR20574_i, EC 2.7.1.60
   H(+) + ADP + an N-acyl-D-mannosamine 6-phosphate <-> ATP + an N-acyl-D-mannosamine  (intracellular)
   Genes: MetaCyc_GH9O_4150_MONOMER

768. MNXR20028_i, EC 4.2.99.18
   a 3'-terminal unsaturated sugar + a 5'-phosphopolynucleotide <-> a DNA containing abasic site  (intracellular)
   Genes: MetaCyc_GH9O_1864_MONOMER

769. MNXR61737_i, EC 3.2.2.17
   a DNA containing pyrimidine dimer + H2O <-> a DNA containing abasic site  (intracellular)
   Genes: MetaCyc_GH9O_5147_MONOMER

770. MNXR63865_i, EC 3.4.23.51
   a C terminal 32 aminoacid peptide + a large subunit of hydrogenase 3 <-> a precursor of large subunit of hydrogenase 3 + H2O  (intracellular)
   Genes: MetaCyc_GH9O_3530_MONOMER

771. MNXR19648_i, EC 3.1.21.2
   an AP(apurinic or apyrimidinic) site created by glycosylic bond cleavage <-> AP site removed from DNA  (intracellular)
   Genes: MetaCyc_GH9O_803_MONOMER

772. MNXR61929_i, EC 4.1.99.3
   cyclobutadipyrimidine <-> DNA-Adjacent-Pyrimidines  (intracellular)
   Genes: MetaCyc_GH9O_2822_MONOMER

773. MNXR58022_i, EC 3.1.3.25
   H2O + 1D-myo-inositol 6-phosphate(2-) <-> myo-inositol + phosphate  (intracellular)
   Genes: MetaCyc_GH9O_2429_MONOMER

774. MNXR62244_i, EC 3.1.3.25
   myo-inositol + phosphate <-> 1D-myo-inositol (5)-monophosphate + H2O  (intracellular)
   Genes: MetaCyc_GH9O_2429_MONOMER

775. MNXR37344_i, EC 3.1.3.25
   H2O + myo-inositol monophosphate <-> myo-inositol + phosphate  (intracellular)
   Genes: MetaCyc_GH9O_2429_MONOMER

776. MNXR63326_i
   H2O + 1D-myo-inositol (2) monophosphate <-> myo-inositol + phosphate  (intracellular)

777. MNXR24194_i, EC 5.99.1.-
   a DNA segment <-> a DNA segment in reverse orientation  (intracellular)
   Genes: MetaCyc_GH9O_3509_MONOMER

778. MNXR24139_i, EC 3.2.2.23
   an AP(apurinic or apyrimidinic) site created by glycosylic bond cleavage <-> a damaged DNA (purine or pyrimidine)  (intracellular)
   Genes: MetaCyc_GH9O_4614_MONOMER

779. D-arabinose-5-phosphate aldose-ketose-isomerase (MNXR300_i), EC 5.3.1.13
   D-arabinose 5-phosphate <-> D-ribulose 5-phosphate(2-)  (intracellular)
   Genes: MetaCyc_GH9O_3520_MONOMER or MetaCyc_GH9O_4123_MONOMER

780. MNXR4586_i, EC 2.7.1.16, 2.7.1.47
   H(+) + D-ribulose 5-phosphate(2-) + ADP <-> ATP + D-ribulose  (intracellular)

781. MNXR61924_i, EC 5.3.1.3
   D-lyxose <-> D-ribulose  (intracellular)
   Genes: MetaCyc_GH9O_3695_MONOMER

782. MNXR9565_i, EC 1.14.11.34
   H(+) + H2O + guanidine + (S)-1-pyrroline-5-carboxylate <-> H(+) + N(omega)-hydroxyarginine  (intracellular)

783. MNXR62122_i, EC 2.7.1.16
   H(+) + L-xylulose 5-phosphate(2-) + ADP <-> L(or D)-ribulose + ATP  (intracellular)
   Genes: MetaCyc_GH9O_129_MONOMER

784. MNXR5448_i, EC 2.7.1.16
   H(+) + ADP + L-ribulose 5-phosphate(2-) <-> ATP + L-ribulose  (intracellular)

785. MNXR5440_i, EC 5.3.1.4
   L-ribulose <-> L-arabinopyranose  (intracellular)
   Genes: MetaCyc_GH9O_128_MONOMER

786. MNXR24217_i, EC 3.2.1.-
   a peptidoglycan polymer <-> a peptidoglycan polymer with GlcNAc end + a peptidoglycan polymer with 1,6-anhydromuropeptide end  (intracellular)
   Genes: MetaCyc_GH9O_3346_MONOMER or MetaCyc_GH9O_3511_MONOMER or MetaCyc_GH9O_3710_MONOMER or MetaCyc_GH9O_5749_MONOMER

787. MNXR20038_i, EC 5.3.4.1
   a protein with correct disulfide bonds <-> a protein with incorrect disulfide bonds  (intracellular)
   Genes: MetaCyc_GH9O_2948_MONOMER or MetaCyc_GH9O_4946_MONOMER

788. MNXR56429_i, EC 3.1.3.3
   H(+) + serine zwitterion + phosphate <-> H(+) + O-phosphonatooxyserine(2-) + H2O  (intracellular)
   Genes: MetaCyc_GH9O_5745_MONOMER

789. MNXR61895_i, EC 4.2.1.-
   H2O + crotonobetainyl-CoA <-> L-carnitinyl-CoA  (intracellular)
   Genes: MetaCyc_GH9O_85_MONOMER

790. MNXR62778_i
   H(+) + H2O + N-methylmyosmine <-> H(+) + pseudooxynicotine  (intracellular)

791. MNXR48354_i, EC 5.4.99.12
   a tRNA pseudouridine38-40 <-> a tRNA uridine38-40  (intracellular)
   Genes: MetaCyc_GH9O_120_MONOMER or MetaCyc_GH9O_600_MONOMER or MetaCyc_GH9O_3633_MONOMER or MetaCyc_GH9O_3677_MONOMER or MetaCyc_GH9O_4086_MONOMER

792. MNXR61487_i, EC 2.1.1.63
   a DNA containing 6-O-methylguanine + peptidyl-cysteine <-> DNA (without 6-O-methylguanine) + a protein-S-methyl-L-cysteine  (intracellular)
   Genes: MetaCyc_GH9O_1600_MONOMER

793. MNXR21353_i
   H2O + benzyl benzoate <-> H(+) + benzoate + benzyl alcohol  (intracellular)

794. MNXR9766_i, EC 3.1.2.23
   H2O + benzoyl-CoA <-> H(+) + CoA + benzoate  (intracellular)

795. benzoyl-CoA:benzyl alcohol O-benzoyltransferase (MNXR9281_i), EC 2.3.1.196
   CoA + benzyl benzoate <-> benzoyl-CoA + benzyl alcohol  (intracellular)

796. MNXR8754_i, EC 5.1.3.3, 5.1.3.-
   beta-D-galactose <-> alpha-D-galactose  (intracellular)
   Genes: MetaCyc_GH9O_2745_MONOMER

797. MNXR20373_i, EC 2.7.1.6
   H(+) + alpha-D-galactose 1-phosphate(2-) + ADP <-> ATP + alpha-D-galactose  (intracellular)
   Genes: MetaCyc_GH9O_2744_MONOMER

798. MNXR21524_i, EC 3.2.1.22
   stachyose + H2O <-> alpha-D-galactose + raffinose  (intracellular)
   Genes: MetaCyc_GH9O_5289_MONOMER

799. MNXR62547_i, EC 3.2.1.22
   A + alpha-D-galactose <-> H2O + alpha-D-galactoside  (intracellular)
   Genes: MetaCyc_GH9O_5289_MONOMER

800. MNXR20123_i, EC 3.2.1.22
   H2O + beta-melibiose <-> beta-D-glucose + alpha-D-galactose  (intracellular)
   Genes: MetaCyc_GH9O_5289_MONOMER

801. MNXR24841_i, EC 3.2.1.93
   H2O + alpha,alpha-trehalose 6-phosphate(2-) <-> beta-D-glucose + beta-D-glucose 6-phosphate(2-)  (intracellular)
   Genes: MetaCyc_GH9O_5594_MONOMER

802. MNXR22119_i, EC 3.2.1.177
   beta-D-glucose + alpha-D-xylose <-> isoprimeverose + H2O  (intracellular)
   Genes: MetaCyc_GH9O_4640_MONOMER

803. MNXR6513_i, EC 3.2.1.-, 3.2.1.22
   H2O + raffinose <-> sucrose + alpha-D-galactose  (intracellular)
   Genes: MetaCyc_GH9O_5289_MONOMER

804. Sugar-phosphate phosphohydrolase (MNXR59188_i), EC 3.1.3.23
   H2O + sugar phosphate <-> sucrose + phosphate  (intracellular)
   Genes: MetaCyc_GH9O_4759_MONOMER or MetaCyc_GH9O_4905_MONOMER

805. MNXR62091_i
   2 H(+) + (E)-cinnamoyl-CoA(4-) <-> 3-phenylpropionyl-CoA  (intracellular)

806. D-glycero-beta-D-manno-heptose-7-phosphate aldose-ketose-isomerase (MNXR19002_i), EC 5.3.1.28
   sedoheptulose 7-phosphate(2-) <-> D-glycero-D-manno-heptose 7-phosphate  (intracellular)
   Genes: MetaCyc_GH9O_3285_MONOMER

807. MNXR58824_i, EC 2.7.1.167
   H(+) + D-glycero-beta-D-manno-heptose 1,7-bisphosphate + ADP <-> D-glycero-D-manno-heptose 7-phosphate + ATP  (intracellular)
   Genes: MetaCyc_GH9O_3985_MONOMER

808. MNXR63873_i, EC 2.7.7.-
   single-stranded DNA <-> a short RNA Segment  (intracellular)
   Genes: MetaCyc_GH9O_3996_MONOMER

809. MNXR62102_i, EC 2.5.1.17
   ATP + cob(I)yrinate a,c-diamide <-> adenosylcob(III)yrinate a,c-diamide + triphosphate(4-)  (intracellular)
   Genes: MetaCyc_GH9O_1523_MONOMER

810. MNXR61645_i, EC 3.1.21.1
   double-stranded DNA <-> a 5' phosphodinucleotide + a 5'-phosphooligonucleotide  (intracellular)
   Genes: MetaCyc_GH9O_4922_MONOMER

811. MNXR63859_i, EC 3.1.11.5
   double-stranded DNA <-> a 5'-phosphooligonucleotide  (intracellular)
   Genes: MetaCyc_GH9O_3715_MONOMER or MetaCyc_GH9O_3716_MONOMER or MetaCyc_GH9O_3718_MONOMER

812. Adenosine 3',5'-bisphosphate 3'-phosphohydrolase (MNXR965_i), EC 3.1.3.7
   H2O + adenosine 3',5'-bisphosphate <-> AMP + phosphate  (intracellular)
   Genes: MetaCyc_GH9O_5532_MONOMER

813. MNXR49336_i, EC 5.2.1.8
   peptidylproline (ω = 180) <-> peptidylproline (ω = 0)  (intracellular)
   Genes: MetaCyc_GH9O_116_MONOMER or MetaCyc_GH9O_3021_MONOMER or MetaCyc_GH9O_3117_MONOMER or MetaCyc_GH9O_4284_MONOMER or MetaCyc_GH9O_4286_MONOMER or MetaCyc_GH9O_4308_MONOMER or MetaCyc_GH9O_5521_MONOMER

814. MNXR49556_i
   an epoxyqueuosine34 in tRNA <-> queuosine at position 34 of a tRNA  (intracellular)
   Genes: MetaCyc_GH9O_5477_MONOMER

815. MNXR2316_i, EC 6.3.3.2
   (6R)-5,10-methenyltetrahydrofolate + ADP + phosphate <-> (6S)-5-formyltetrahydrofolate(2-) + ATP  (intracellular)
   Genes: MetaCyc_GH9O_3805_MONOMER

816. MNXR32942_i, EC 5.3.1.5
   aldehydo-D-xylose <-> D-xylulose  (intracellular)
   Genes: MetaCyc_GH9O_4536_MONOMER

817. MNXR5372_i, EC 2.7.1.17
   H(+) + D-xylulose 5-phosphate(2-) + ADP <-> ATP + D-xylulose  (intracellular)
   Genes: MetaCyc_GH9O_4535_MONOMER

818. MNXR62606_i, EC 3.1.1.29
   H2O + Asn-tRNA(Asn) <-> 2 H(+) + L-asparagine zwitterion + tRNA(Asn)  (intracellular)
   Genes: MetaCyc_GH9O_1441_MONOMER

819. MNXR24228_i, EC 3.5.1.28
   GlcNAc-1,6-anhMurNAc-L-Ala-γ-D-Glu-DAP-D-Ala + H2O <-> N-acetyl-β-D-glucosamine(anhydrous)-N-acetylmuramate + L-alanyl-gamma-D-glutamyl-meso-diaminopimelate-D-alanine  (intracellular)
   Genes: MetaCyc_GH9O_181_MONOMER or MetaCyc_GH9O_502_MONOMER or MetaCyc_GH9O_3511_MONOMER or MetaCyc_GH9O_3713_MONOMER or MetaCyc_GH9O_5480_MONOMER

820. MNXR63890_i, EC 3.2.1.52
   N-acetyl-beta-D-glucosamine + 1,6-anhydro-N-acetyl-beta-muramate <-> N-acetyl-β-D-glucosamine(anhydrous)-N-acetylmuramate + H2O  (intracellular)
   Genes: MetaCyc_GH9O_2310_MONOMER

821. MNXR24216_i, EC 3.2.2.20
   3-methyladenine + a DNA containing a purinic site <-> a DNA with alkylated adenine + H2O  (intracellular)
   Genes: MetaCyc_GH9O_4515_MONOMER

822. MNXR37313_i
   beta-D-glucose 1-phosphate(2-) <-> alpha-D-glucose 1-phosphate(2-)  (intracellular)

823. MNXR61951_i, EC 2.4.1.-
   H(+) + dTDP + alpha-D-FucNAc4-(1->4)-beta-D-ManNAcA-(1->4)-D-GlcNAc-undecaprenyl diphosphate <-> beta-D-ManNAcA-(1->4)-alpha-D-GlcNAc-1-diphospho-ditrans,octacis-undecaprenol + dTDP-4-acetamido-4,6-dideoxy-D-galactose  (intracellular)
   Genes: MetaCyc_GH9O_4862_MONOMER

824. MNXR62919_i, EC 3.1.3.27
   H2O + phosphatidylglycerophosphate (1-octadecenoyl(9Z), 2-palmitoyl) <-> phosphate + 1-18:1-2-16:0-phosphatidylglycerol  (intracellular)
   Genes: MetaCyc_GH9O_1538_MONOMER or MetaCyc_GH9O_3156_MONOMER

825. ATP:D-hexose 6-phosphotransferase (MNXR11794_i), EC 2.7.1.1
   H(+) + D-hexose 6-phosphate + ADP <-> D-hexose + ATP  (intracellular)
   Genes: MetaCyc_GH9O_555_MONOMER

826. MNXR2850_i, EC 5.3.1.12
   D-galacturonate <-> D-tagaturonate  (intracellular)
   Genes: MetaCyc_GH9O_3907_MONOMER

827. MNXR23552_i
   (Z)-but-2-ene-1,2,3-tricarboxylate <-> trans-2-methylaconitate  (intracellular)

828. MNXR63869_i, EC 3.9.1.-
   GMP(3-) + N(alpha)-acetyl-L-lysine methyl ester <-> N(epsilon)-(5'-guanylyl)-N(alpha)-acetyl-L-lysine methyl ester + H2O  (intracellular)
   Genes: MetaCyc_GH9O_2314_MONOMER

829. MNXR61712_i, EC 3.2.1.52
   an N-acetyl-β-D-hexosaminide + H2O <-> an N-acetyl-β-D-hexosamine + A  (intracellular)
   Genes: MetaCyc_GH9O_2310_MONOMER

830. MNXR21669_i, EC 4.2.1.-
   H2O + 5-chloro-4-hydroxy-2-oxopentanoate <-> 5-chloro-5-deoxy-D-ribonate  (intracellular)
   Genes: MetaCyc_GH9O_4839_MONOMER

831. MNXR62415_i, EC 3.2.1.52
   H2O + an N-acetyl-D-galactosalaminyl-[glycoprotein] <-> Polysaccharide + N-acetyl-beta-D-galactosamine  (intracellular)
   Genes: MetaCyc_GH9O_2310_MONOMER

832. MNXR62645_i, EC 3.2.1.52
   H2O + beta-D-GlcpNAc-(1->4)-beta-D-GlcpNAc-(1->4)-beta-D-GlcpNAc <-> N-acetyl-D-glucosamine + N,N'-diacetylchitobiose  (intracellular)
   Genes: MetaCyc_GH9O_2310_MONOMER

833. MNXR63871_i
   ADP + single-stranded DNA + phosphate <-> a supercoiled duplex DNA + ATP  (intracellular)
   Genes: MetaCyc_GH9O_2681_MONOMER or MetaCyc_GH9O_4634_MONOMER or MetaCyc_GH9O_4901_MONOMER or MetaCyc_GH9O_5219_MONOMER

834. MNXR20567_i, EC 2.7.1.59
   H(+) + N-acetyl-D-glucosamine 6-phosphate + ADP <-> N-acetyl-beta-D-glucosamine + ATP  (intracellular)
   Genes: MetaCyc_GH9O_2295_MONOMER

835. MNXR19906_i, EC 3.4.21.88
   cleaved repressor LexA <-> repressor LexA  (intracellular)
   Genes: MetaCyc_GH9O_5209_MONOMER

836. MNXR63918_i, EC 3.1.2.-
   H2O + 3-trans,5-cis-tetradecadienoyl-CoA <-> H(+) + CoA + 3-trans,5-cis-tetradecadienoate  (intracellular)
   Genes: MetaCyc_GH9O_3103_MONOMER

837. D-ribose pyranase (MNXR17944_i), EC 5.-.-.-, 5.4.99.-, 5.5.1.n1
   beta-D-ribopyranose <-> beta-D-ribose  (intracellular)
   Genes: MetaCyc_GH9O_4815_MONOMER

838. MNXR19655_i, EC 3.1.22.4
   DNA combined with exogenous DNA to form a recombinational junction <-> resolution of recombinational junction formation of two intact strands  (intracellular)
   Genes: MetaCyc_GH9O_1264_MONOMER

839. MNXR9194_i, EC 5.4.99.29
   a 23S rRNA pseudouridine746 <-> a 23S rRNA uridine746  (intracellular)
   Genes: MetaCyc_GH9O_3365_MONOMER or MetaCyc_GH9O_5176_MONOMER

840. MNXR21744_i, EC 5.4.99.23
   a 23S rRNA pseudouridine1911/1915/1917 <-> a 23S rRNA uridine1911/1915/1917  (intracellular)
   Genes: MetaCyc_GH9O_3365_MONOMER or MetaCyc_GH9O_5176_MONOMER

841. MNXR24435_i, EC 3.1.3.12
   trehalose-cis-keto-mono-mycolate + phosphate <-> 6-O-cis-keto-mycolyl-trehalose-6-phosphate + H2O  (intracellular)
   Genes: MetaCyc_GH9O_1227_MONOMER

842. MNXR9197_i, EC 5.4.99.20
   a 23S rRNA pseudouridine2457 <-> a 23S rRNA uridine2457  (intracellular)
   Genes: MetaCyc_GH9O_3365_MONOMER or MetaCyc_GH9O_5176_MONOMER

843. MNXR24432_i, EC 3.1.3.12
   alpha,alpha'-trehalose 6-mycolate + phosphate <-> 6-O-mycolyl-trehalose-6-phosphate + H2O  (intracellular)
   Genes: MetaCyc_GH9O_1227_MONOMER

844. MNXR21745_i, EC 5.4.99.24
   a 23S rRNA pseudouridine955/2504/2580 <-> a 23S rRNA uridine955/2504/2580  (intracellular)
   Genes: MetaCyc_GH9O_2335_MONOMER or MetaCyc_GH9O_3365_MONOMER or MetaCyc_GH9O_5176_MONOMER

845. MNXR9198_i, EC 5.4.99.21
   a 23S rRNA pseudouridine2604 <-> a uridine2604 in 23S rRNA  (intracellular)
   Genes: MetaCyc_GH9O_3365_MONOMER or MetaCyc_GH9O_5176_MONOMER

846. MNXR24436_i, EC 3.1.3.12
   trehalose-trans-keto-mono-mycolate + phosphate <-> 6-O-trans-keto-mycolyl-trehalose-6-phosphate + H2O  (intracellular)
   Genes: MetaCyc_GH9O_1227_MONOMER

847. MNXR9199_i, EC 5.4.99.22
   a pseudouridine2605 in 23S rRNA <-> a 23S rRNA uridine2605  (intracellular)
   Genes: MetaCyc_GH9O_3365_MONOMER or MetaCyc_GH9O_5176_MONOMER

848. MNXR24433_i, EC 3.1.3.12
   trehalose-cis-methoxy-mono-mycolate + phosphate <-> 6-O-cis-methoxy-mycolyl-trehalose-6-phosphate + H2O  (intracellular)
   Genes: MetaCyc_GH9O_1227_MONOMER

849. MNXR24434_i, EC 3.1.3.12
   trehalose-trans-methoxy-mono-mycolate + phosphate <-> 6-O-trans-methoxy-mycolyl-trehalose-6-phosphate + H2O  (intracellular)
   Genes: MetaCyc_GH9O_1227_MONOMER

850. MNXR20632_i, EC 2.7.11.5
   a phosphorylated isocitrate dehydrogenase + ADP <-> an isocitrate dehydrogenase + ATP  (intracellular)
   Genes: MetaCyc_GH9O_5168_MONOMER

851. MNXR20792_i
   (S)-4,5-dihydroxypentane-2,3-dione <-> (2S,4S)-2-methyl-2,4-dihydroxydihydrofuran-3-one  (intracellular)

852. MNXR20794_i
   H2O + (2S,4S)-2-methyl-2,4-dihydroxydihydrofuran-3-one <-> (2S,4S)-2-methyl-2,3,3,4-tetrahydroxytetrahydrofuran  (intracellular)

853. MNXR20037_i, EC 5.3.3.14
   a cis-Δ3-decenoyl-[acp] <-> a trans-Δ2-decenoyl-[acp]  (intracellular)

854. MNXR63002_i
   2-Hydroxy-2,4-pentadienoate <-> (3Z)-2-oxopent-3-enoate  (intracellular)

855. MNXR24096_i, EC 1.14.13.105
   H(+) + 3-isopropenyl-6-oxoheptanoate <-> 7-hydroxy-4-isopropenyl-7-methyloxepan-2-one  (intracellular)

856. RXN-14026
   CMP + H2O <-> cytidine + phosphate  (intracellular)
   Genes: MetaCyc_GH9O_3066_MONOMER

857. MNXR63184_i
   2-acylglycerol <-> a monoacylglycerol  (intracellular)

858. MNXR11325_i, EC 2.7.8.26
   H(+) + GMP(3-) + adenosylcobalamin 5'-phosphate <-> adenosylcobinamide-GDP + alpha-ribazole 5'-phosphate(2-)  (intracellular)
   Genes: MetaCyc_GH9O_1086_MONOMER

859. MNXR9339_i, EC 3.1.3.73
   H2O + adenosylcobalamin 5'-phosphate <-> adenosylcobalamin + phosphate  (intracellular)
   Genes: MetaCyc_GH9O_2900_MONOMER

860. MNXR22398_i
   2,3-diketogulonate <-> 2-carboxy-L-xylonolactone  (intracellular)

861. MNXR22399_i
   H2O + 2-carboxy-L-xylonolactone <-> H(+) + 2-carboxy-L-threo-pentonate  (intracellular)

862. MNXR61609_i, EC 2.7.1.156
   H(+) + a purine diphosphate + adenosylcobinamide phosphate(1-) <-> a purine triphosphate + adenosylcobinamide  (intracellular)
   Genes: MetaCyc_GH9O_1085_MONOMER

863. MNXR22400_i
   cyclic- 3,4-O-oxalyl-L-threonate <-> cyclic-2,3-O-oxalyl-L-threonate  (intracellular)

864. 2-Deoxy-D-glucose 6-phosphate phosphohydrolase (MNXR33149_i), EC 3.1.3.68
   H2O + 2-deoxy-D-glucose 6-phosphate <-> phosphate + 2-deoxy-D-glucose  (intracellular)
   Genes: MetaCyc_GH9O_2015_MONOMER

865. MNXR24190_i, EC 6.5.1.-
   a 3' half-tRNA molecule with a hydroxyl on its 5' end <-> a ligated tRNA  (intracellular)
   Genes: MetaCyc_GH9O_238_MONOMER

866. MNXR24355_i
   ferric (2,3-dihydroxybenzoylserine)3 <-> ferric enterobactin + H2O  (intracellular)
   Genes: MetaCyc_GH9O_2970_MONOMER

867. MNXR9192_i, EC 5.4.99.27
   a tRNA pseudouridine13 <-> a tRNA uridine13  (intracellular)
   Genes: MetaCyc_GH9O_3677_MONOMER

868. MNXR9193_i, EC 5.4.99.28
   a tRNA pseudouridine32 <-> a tRNA uridine32  (intracellular)
   Genes: MetaCyc_GH9O_3677_MONOMER

869. MNXR1900_i
   3 H2O + enterobactin <-> 3 H(+) + 3 N-(2,3-dihydroxybenzoyl)-L-serinate  (intracellular)
   Genes: MetaCyc_GH9O_2970_MONOMER

870. MNXR9190_i, EC 5.4.99.25
   a tRNA pseudouridine55 <-> a tRNA uridine55  (intracellular)
   Genes: MetaCyc_GH9O_3677_MONOMER

871. MNXR24324_i, EC 3.1.13.1
   AMP + RNase II substrate with no poly-A tail <-> RNase II poly-A substrate mRNA  (intracellular)
   Genes: MetaCyc_GH9O_666_MONOMER or MetaCyc_GH9O_1550_MONOMER or MetaCyc_GH9O_1884_MONOMER or MetaCyc_GH9O_4188_MONOMER

872. MNXR9191_i, EC 5.4.99.26
   a tRNA pseudouridine65 <-> a tRNA uridine65  (intracellular)
   Genes: MetaCyc_GH9O_3677_MONOMER

873. MNXR62124_i
   (S)-4,5-dihydroxypentane-2,3-dione <-> (2R,4S)-2-methyl-2,4-dihydroxydihydrofuran-3-one  (intracellular)

874. MNXR62125_i
   H2O + (2R,4S)-2-methyl-2,4-dihydroxydihydrofuran-3-one <-> (2R,4S)-2-methyltetrahydrofuran-2,3,3,4-tetrol  (intracellular)

875. MNXR19561_i, EC 2.7.10.1, 2.7.10.2
   H(+) + ADP + a protein-L-tyrosine phosphate <-> ATP + a [protein]-L-tyrosine  (intracellular)
   Genes: MetaCyc_GH9O_912_MONOMER

876. MNXR20666_i, EC 3.1.3.48
   H2O + a protein-L-tyrosine phosphate <-> a [protein]-L-tyrosine + phosphate  (intracellular)
   Genes: MetaCyc_GH9O_911_MONOMER

877. MNXR63637_i, EC 2.6.1.-
   H(+) + an aminated amine donor + vanillin <-> vanillylamine + a deaminated amine donor  (intracellular)
   Genes: MetaCyc_GH9O_2952_MONOMER

878. MNXR61838_i, EC 5.99.1.3
   ATP + double-stranded DNA <-> a negatively supercoiled DNA + ADP + phosphate  (intracellular)
   Genes: MetaCyc_GH9O_714_MONOMER or MetaCyc_GH9O_4763_MONOMER

879. MNXR20040_i, EC 5.99.1.2
   a negatively supercoiled DNA <-> a relaxed DNA  (intracellular)
   Genes: MetaCyc_GH9O_1529_MONOMER or MetaCyc_GH9O_2042_MONOMER or MetaCyc_GH9O_3954_MONOMER or MetaCyc_GH9O_3962_MONOMER or MetaCyc_GH9O_5336_MONOMER

880. MNXR63919_i
   3-trans,5-cis-tetradecadienoyl-CoA <-> 2-trans,5-cis-tetradecadienoyl-CoA  (intracellular)

881. MNXR24269_i
   H2O + 2-trans,5-cis-tetradecadienoyl-CoA <-> 3-hydroxy-5-cis-tetradecenoyl-CoA  (intracellular)

882. MNXR49853_i, EC 3.4.-.-
   H2O + peptidoglycan D-alanyl-DAP crosslink <-> peptidoglycan tetrapeptide, glycan chain 1 + peptidoglycan tetrapeptide, glycan chain 2  (intracellular)
   Genes: MetaCyc_GH9O_849_MONOMER

883. ATP:1,6-anhydro-N-acetylmuramate 6-phosphotransferase (MNXR726_i), EC 2.7.1.170
   H2O + 1,6-anhydro-N-acetyl-beta-muramate + ATP <-> H(+) + N-acetyl-beta-muramate 6-phosphate + ADP  (intracellular)
   Genes: MetaCyc_GH9O_1872_MONOMER

884. MNXR37949_i, EC 3.2.1.177
   H2O + xylan <-> alpha-D-xylose  (intracellular)
   Genes: MetaCyc_GH9O_4640_MONOMER

885. BIOMASS_REACTION
   glycine + L-tyrosine zwitterion + L-aspartate(1-) + L-lysinium(1+) + L-threonine zwitterion + L-isoleucine zwitterion + L-leucine zwitterion + L-valine zwitterion + L-argininium(1+) + L-asparagine zwitterion + glutamate(1-) + L-glutamine zwitterion + L-proline + L-histidine zwitterion + L-alanine zwitterion + L-serine + L-cysteine zwitterion + L-methionine zwitterion + L-phenylalanine + L-tryptophan zwitterion + AMP + GMP(3-) + CMP + UMP(2-) + dAMP + dGMP(2-) + dCMP(2-) + dTMP + glycogen + ATP -> ADP + phosphate + biomass  (biomass)

886. Arylsulfate:phenol sulfotransferase (MNXR59435_i), EC 2.8.2.22
   aryl sulfate + phenol <-> aryl sulfate + phenol  (intracellular)
   Genes: MetaCyc_GH9O_3975_MONOMER

887. MNXR20651_i, EC 2.7.4.1
   ATP + long chain polyphosphate <-> long chain polyphosphate + ADP  (intracellular)
   Genes: MetaCyc_GH9O_441_MONOMER

888. MNXR20341_i, EC 3.6.1.11
   H2O + long chain polyphosphate <-> long chain polyphosphate + phosphate  (intracellular)
   Genes: MetaCyc_GH9O_440_MONOMER

889. MNXR19827_i, EC 3.4.11.-, 3.4.11.2, 3.4.21.-
   polypeptide <-> 2 polypeptide  (intracellular)
   Genes: MetaCyc_GH9O_266_MONOMER or MetaCyc_GH9O_4163_MONOMER or MetaCyc_GH9O_4165_MONOMER or MetaCyc_GH9O_2499_MONOMER